Sulfur metabolism in Aliivibrio salmonicida
Subsystem of Aliivibrio_salmonicida_A_A25_bc69__testmultiplegenomes_RAST_fbamodel_SEED_model (TheMEMOLab/SalmonMicrobialGenomeAtlas_SMGA), a genome-scale metabolic model of Aliivibrio salmonicida. It holds 3 reactions and 7 genes.
The model file names no subsystems; reactions are grouped by the subsystem or pathway that their identifiers have in BiGG, VMH, KEGG or MetaCyc, so a group may be only a fragment of its pathway.

1. thiosulfate:cyanide sulfurtranserase, EC 2.8.1.1
   HCN + H2S2O3 <-> H+ + Sulfite + Thiocyanate  (cytosol_0)
   Genes: Aliivibrio_salmonicida_A_A25_bc69__testmultiplegenomes.RAST.CDS.2722

2. hydrogen-sulfide:NADP+ oxidoreductase, EC 1.8.1.2, 1.8.2.2
   3 NADPH + 3 H+ + Sulfite -> 3 H2O + 3 NADP + H2S  (cytosol_0)
   Genes: (Aliivibrio_salmonicida_A_A25_bc69__testmultiplegenomes.RAST.CDS.278 or Aliivibrio_salmonicida_A_A25_bc69__testmultiplegenomes.RAST.CDS.279) and Aliivibrio_salmonicida_A_A25_bc69__testmultiplegenomes.RAST.CDS.277

3. adenosine 3 5 bisphosphate sulfite oxidized thioredoxin oxidoreductase 3 phosphoadenosine 5 phosphosulfate forming, EC 1.8.4.8
   3-phosphoadenylylsulfate + trdrd -> Adenosine 3-5-bisphosphate + H+ + Sulfite + trdox  (cytosol_0)
   Genes: Aliivibrio_salmonicida_A_A25_bc69__testmultiplegenomes.RAST.CDS.280 or (Aliivibrio_salmonicida_A_A25_bc69__testmultiplegenomes.RAST.CDS.4082 or Aliivibrio_salmonicida_A_A25_bc69__testmultiplegenomes.RAST.CDS.48)

Genes: Aliivibrio_salmonicida_A_A25_bc69__testmultiplegenomes.RAST.CDS.278, Aliivibrio_salmonicida_A_A25_bc69__testmultiplegenomes.RAST.CDS.279, Aliivibrio_salmonicida_A_A25_bc69__testmultiplegenomes.RAST.CDS.277, Aliivibrio_salmonicida_A_A25_bc69__testmultiplegenomes.RAST.CDS.2722, Aliivibrio_salmonicida_A_A25_bc69__testmultiplegenomes.RAST.CDS.280, Aliivibrio_salmonicida_A_A25_bc69__testmultiplegenomes.RAST.CDS.4082, Aliivibrio_salmonicida_A_A25_bc69__testmultiplegenomes.RAST.CDS.48